One subsystem of KBase model GCF_000175095.2, a genome-scale metabolic model of Nitrosomonas sp. AL212: 15 reactions and 5 genes.
The model file names no subsystems; reactions are grouped by the subsystem or pathway that their identifiers have in BiGG, VMH, KEGG or MetaCyc, so a group may be only a fragment of its pathway.

- Urea [extracellular space] <-> Urea [cytosol]. Urea transport via facilitate diffusion, encoded by NAL212_RS07705.
- H2O [cytosol] + ATP [cytosol] + Cbl [extracellular space] -> ADP [cytosol] + Phosphate [cytosol] + H+ [cytosol] + Cbl [cytosol]. Cob(1)alamin transport via ABC system (EC 3.6.3.33), encoded by NAL212_RS06990.
- Phosphoenolpyruvate [cytosol] + GLUM [extracellular space] <-> Pyruvate [cytosol] + D-Glucosamine phosphate [cytosol]. D-glucosamine transport via PEP:Pyr PTS, encoded by NAL212_RS02770.
- Phosphoenolpyruvate [cytosol] + D-Fructose [extracellular space] <-> Pyruvate [cytosol] + D-fructose-1-phosphate [cytosol]. D-fructose transport via PEP:Pyr PTS, encoded by NAL212_RS02770.
- Phosphoenolpyruvate [cytosol] + D-Mannitol [extracellular space] <-> Pyruvate [cytosol] + D-mannitol-1-phosphate [cytosol]. mannitol transport via PEP:Pyr PTS, encoded by NAL212_RS02770.
- Phosphoenolpyruvate [cytosol] + Maltose [extracellular space] <-> Pyruvate [cytosol] + maltose-6-phosphate [cytosol]. maltose transport via PEP:Pyr PTS, encoded by NAL212_RS02770.
- Phosphoenolpyruvate [cytosol] + Sucrose [extracellular space] <-> Pyruvate [cytosol] + 6-Phosphosucrose [cytosol]. sucrose transport via PEP:Pyr PTS, encoded by NAL212_RS02770.
- Phosphoenolpyruvate [cytosol] + Dulcose [extracellular space] <-> Pyruvate [cytosol] + Galactitol 1-phosphate [cytosol]. Galactitol transport via PEP:Pyr PTS, encoded by NAL212_RS02770.
- Phosphoenolpyruvate [cytosol] + N-Acetyl-D-glucosamine [extracellular space] <-> Pyruvate [cytosol] + N-Acetyl-D-glucosamine 6-phosphate [cytosol]. N-Acetyl-D-glucosamine transport via PEP:Pyr PTS, encoded by NAL212_RS02770.
- Phosphoenolpyruvate [cytosol] + Ursin [extracellular space] <-> Pyruvate [cytosol] + Arbutin-6P [cytosol]. arbutin transport via PEP:Pyr PTS, encoded by NAL212_RS02770.
- Phosphoenolpyruvate [cytosol] + Sorbitol [extracellular space] <-> Pyruvate [cytosol] + Sorbitol 6-phosphate [cytosol]. D-sorbitol transport via PEP:Pyr PTS, encoded by NAL212_RS02770.
- Phosphoenolpyruvate [cytosol] + D-Mannose [extracellular space] <-> Pyruvate [cytosol] + D-mannose-6-phosphate [cytosol]. D-mannose transport via PEP:Pyr PTS, encoded by NAL212_RS02770.
- D-Glucose [extracellular space] + Phosphoenolpyruvate [cytosol] <-> Pyruvate [cytosol] + D-glucose-6-phosphate [cytosol]. D-glucose transport via PEP:Pyr PTS, encoded by NAL212_RS02770.
- Phosphoenolpyruvate [cytosol] + TRHL [extracellular space] <-> Pyruvate [cytosol] + Trehalose 6-phosphate [cytosol]. trehalose transport via PEP:Pyr PTS, encoded by NAL212_RS02770.
- L-Glutamate [extracellular space] + Na+ [extracellular space] <-> L-Glutamate [cytosol] + Na+ [cytosol]. Na+/glutamate symport, encoded by NAL212_RS11320 and NAL212_RS00600.

Genes: NAL212_RS07705, NAL212_RS06990, NAL212_RS02770, NAL212_RS11320, NAL212_RS00600

Subsystem: Transport, Inner Membrane